AGORA2 Bifidobacterium longum subsp longum 1 6B: Lysine metabolism
Organism: Bifidobacterium longum subsp longum 1 6B
12 reactions and 15 genes.

reaction | equation | compartment | EC | gene rule | PMID
ACCOALYS2: Lysine biosynthesis AAA pathway 2/AcetylCoA to Lysine | N2-Acetyl-L-aminoadipyl-delta-phosphate + NADPH -> N2-Acetyl-L-aminoadipate semialdehyde + NADP+ + phosphate | cytosol | - | HMPREF1313_RS07175 or WP_007051614.1 | -
ACEDIPIT: Acetyl-L,L-diaminopimelate aminotransferase | 2-Oxoglutarate + N6-Acetyl-LL-2,6-diaminoheptanedioate <-> N Acetyl L 2 amino 6 oxopimelate + L-glutamate | cytosol | 2.6.1.- | 1161744.3.598.peg | -
SDPTA: succinyldiaminopimelate transaminase | 2-Oxoglutarate + N-Succinyl-LL-2,6-diaminoheptanedioate <-> L-glutamate + N-Succinyl-2-L-amino-6-oxoheptanedioate | cytosol | 2.6.1.17 | 1161744.3.357_9.peg | -
CELYSOR: N2-(D-1-carboxylethyl)-L-lysine:NADP+ oxidoreductase (L-lysine-forming) | H2O + Lysopine + NADP+ <-> H+ + L-lysine + NADPH + Pyruvate | cytosol | - | WP_007055389.1 or HMPREF1313_RS08355 | -
4HTHDS: 4-hydroxy-tetrahydrodipicolinate synthase | L-Aspartate 4-semialdehyde + Pyruvate <-> 4-hydroxy-tetrahydrodipicolinate + H2O + H+ | cytosol | - | 1161744.3.1951.peg | -
4HTHDR: 4-hydroxy-tetrahydrodipicolinate reductase | 4-hydroxy-tetrahydrodipicolinate + H+ + NADH <-> H2O + NAD+ + 2,3,4,5-Tetrahydrodipicolinate | cytosol | - | 1161744.3.1950.peg | -
THDPOR: 2,3,4,5-Tetrahydrodipicolinate:NAD+ oxidoreductase | NAD+ + 2,3,4,5-Tetrahydrodipicolinate <-> 2,3-Dihydrodipicolinate + H+ + NADH | cytosol | - | WP_007056174.1 or WP_007056316.1 | -
DHDPRy: dihydrodipicolinate reductase (NADPH) | 2,3-Dihydrodipicolinate + H+ + NADPH -> NADP+ + 2,3,4,5-Tetrahydrodipicolinate | cytosol | 1.3.1.26 | WP_007056316.1 or WP_007056174.1 | -
THDPS: tetrahydrodipicolinate succinylase | H2O + Succinyl-CoA + 2,3,4,5-Tetrahydrodipicolinate -> CoA + N-Succinyl-2-L-amino-6-oxoheptanedioate | cytosol | 2.3.1.117 | 1161744.3.1361.peg | -
DAPDA: N-acetyl-L,L-diaminopimelate deacetylase | H2O + N6-Acetyl-LL-2,6-diaminoheptanedioate <-> LL-2,6-Diaminoheptanedioate + Acetate | cytosol | 3.5.1.47 | 1161744.3.622_17.peg | -
DAPE: diaminopimelate epimerase | LL-2,6-Diaminoheptanedioate <-> meso-2,6-Diaminoheptanedioate | cytosol | 5.1.1.7 | HMPREF1313_RS08090 or WP_007053284.1 | -
SDPDS: succinyl-diaminopimelate desuccinylase | H2O + N-Succinyl-LL-2,6-diaminoheptanedioate -> LL-2,6-Diaminoheptanedioate + Succinate | cytosol | 3.5.1.18 | 1161744.3.121.peg | -

Genes: 1161744.3.1950.peg, 1161744.3.1951.peg, HMPREF1313_RS07175, WP_007051614.1, 1161744.3.598.peg, WP_007055389.1, HMPREF1313_RS08355, 1161744.3.622_17.peg, HMPREF1313_RS08090, WP_007053284.1, WP_007056316.1, WP_007056174.1, 1161744.3.121.peg, 1161744.3.357_9.peg, 1161744.3.1361.peg